pyruvate fermentation to (R)-acetoin I in an organism or community that the file does not name
Subsystem of C_beijerinckii_791 (DriesClose/Validation-PaRMMoSaHN), a genome-scale metabolic model of an organism or community that the file does not name. It holds 8 reactions and 7 genes.

1. (R)-Acetoin:NAD+ oxidoreductase, EC 1.1.1.303
   NAD + (-)-acetoin <=> H+ + NADH + DTYL  (cytosol)
   Genes: HFBJIN_02985 or HFBJIN_07930

2. pyruvate:pyruvate acetaldehydetransferase (decarboxylating), EC 2.2.1.6, 4.1.3.18
   H+ + 2 Pyruvate => CO2 + ALCTT  (cytosol)
   Genes: HFBJIN_01255 and (HFBJIN_01280 or HFBJIN_13655 or HFBJIN_14085 or HFBJIN_14845)
   KEGG R00006; MetaNetX MNXR106335

3. 2-Acetolactate pyruvate-lyase (carboxylating), EC 2.2.1.6, 4.1.3.18
   ALCTT + TPP <=> Pyruvate + 2-Hydroxyethyl-ThPP  (cytosol)
   Genes: HFBJIN_01255 and (HFBJIN_01280 or HFBJIN_13655 or HFBJIN_14085 or HFBJIN_14845)
   KEGG R03050; MetaNetX MNXR107912

4. pyruvate:thiamin diphosphate acetaldehydetransferase (decarboxylating), EC 2.2.1.6, 4.1.3.18
   H+ + Pyruvate + TPP => CO2 + 2-Hydroxyethyl-ThPP  (cytosol)
   Genes: HFBJIN_01255 and (HFBJIN_01280 or HFBJIN_13655 or HFBJIN_14085 or HFBJIN_14845)
   KEGG R00014; MetaNetX MNXR102428

5. (S)-2-Aceto-2-hydroxybutanoate pyruvate-lyase (carboxylating), EC 2.2.1.6, 4.1.3.18
   2-Hydroxyethyl-ThPP + 2-Oxobutyrate <=> TPP + 2-Aceto-2-hydroxybutanoate  (cytosol)
   Genes: HFBJIN_01255 and (HFBJIN_01280 or HFBJIN_13655 or HFBJIN_14085 or HFBJIN_14845)

6. (S)-2-Acetolactate pyruvate-lyase (carboxylating), EC 2.2.1.6, 4.1.3.18
   TPP + (2S)-2-hydroxy-2-methyl-3-oxobutanoate <=> Pyruvate + 2-Hydroxyethyl-ThPP  (cytosol)
   Genes: HFBJIN_01255 and (HFBJIN_01280 or HFBJIN_13655 or HFBJIN_14085 or HFBJIN_14845)

7. pyruvate:2-oxobutanoate acetaldehydetransferase (decarboxylating), EC 2.2.1.6, 4.1.3.18
   H+ + Pyruvate + 2-Oxobutyrate => CO2 + 2-Aceto-2-hydroxybutanoate  (cytosol)
   Genes: HFBJIN_01255 and (HFBJIN_01280 or HFBJIN_13655 or HFBJIN_14085 or HFBJIN_14845)

8. pyruvate:pyruvate acetaldehydetransferase (decarboxylating), EC 2.2.1.6, 4.1.3.18
   H+ + 2 Pyruvate => CO2 + (2S)-2-hydroxy-2-methyl-3-oxobutanoate  (cytosol)
   Genes: HFBJIN_01255 and (HFBJIN_01280 or HFBJIN_13655 or HFBJIN_14085 or HFBJIN_14845)

Genes: HFBJIN_01255, HFBJIN_01280, HFBJIN_13655, HFBJIN_14085, HFBJIN_14845, HFBJIN_02985, HFBJIN_07930